Glycerolipid metabolism in Chlamydomonas reinhardtii (part 1 of 4)
Subsystem of C_reinhardtii_iCre1355_auto (ankueken/network_reduction_by_balanced_complexes), a genome-scale metabolic model of Chlamydomonas reinhardtii. It holds 345 reactions and 65 genes.

1. glycerol-3-phosphate acyltransferase (C16:0), EC 2.3.1.15
   Glycerol 3-phosphate + Palmitoyl-ACP (n-C16:0ACP) -> 1-hexadecanoyl-sn-glycerol 3-phosphate + acyl carrier protein  (chloroplast)
   Genes: Cre13.g577100.t1.2 and Cre02.g143000.t1.2

2. 1-hexadecanoyl-sn-glycerol 3-phosphate O-acyltransferase (n-C16:0) (ACP substrate), EC 2.3.1.51
   1-hexadecanoyl-sn-glycerol 3-phosphate + Palmitoyl-ACP (n-C16:0ACP) -> acyl carrier protein + 1,2-dihexadecanoyl-sn-glycerol 3-phosphate  (chloroplast)
   Genes: Cre13.g577100.t1.2 and Cre09.g398289.t1.1

3. Phosphatidate phosphatase (n-C16:0), EC 3.1.3.4
   H2O + 1,2-dihexadecanoyl-sn-glycerol 3-phosphate -> 1,2-Diacyl-sn-glycerol (dihexadecanoyl, n-C16:0) + Phosphate  (chloroplast)
   Genes: Cre05.g230900.t1.1 or Cre05.g240000.t1.2 or Cre12.g506600.t1.2

4. diacylglycerol kinase (n-C16:0), EC 2.7.1.107
   1,2-Diacyl-sn-glycerol (dihexadecanoyl, n-C16:0) + ATP -> ADP + H+ + 1,2-dihexadecanoyl-sn-glycerol 3-phosphate  (chloroplast)
   Genes: Cre07.g312400.t1.1 or Cre07.g325550.t1.1

5. sulfolipid synthase (16:0/16:0)
   1,2-Diacyl-sn-glycerol (dihexadecanoyl, n-C16:0) + UDP-6-sulfoquinovose -> H+ + Sulfoquinovosyldiacylglycerol (dihexadecanoyl, n-C16:0) + UDP  (chloroplast)
   Genes: Cre01.g038550.t1.1

6. glycerol-3-phosphate acyltransferase ((9Z)-C18:1)
   Glycerol 3-phosphate + cis-octadec-9-enoyl-[acyl-carrier protein] ((9Z)-n-C18:1) -> 1-octadec-9-enoyl-sn-glycerol 3-phosphate + acyl carrier protein  (chloroplast)
   Genes: Cre13.g577100.t1.2 and Cre02.g143000.t1.2

7. 1-octadec-9-enoyl-sn-glycerol 3-phosphateO-acyltransferase (n-C16:0) (ACP substrate)
   1-octadec-9-enoyl-sn-glycerol 3-phosphate + Palmitoyl-ACP (n-C16:0ACP) -> acyl carrier protein + 1-(9Z)-octadecenoyl,2-hexadecanoyl-sn-glycerol 3-phosphate  (chloroplast)
   Genes: Cre13.g577100.t1.2 and Cre09.g398289.t1.1

8. phosphatidate phosphatase (18:1(9Z)/16:0)
   H2O + 1-(9Z)-octadecenoyl,2-hexadecanoyl-sn-glycerol 3-phosphate -> 1,2-Diacyl-sn-glycerol (1-(9Z)-octadecenoyl,2-hexadecanoyl, 18:1(9Z)/16:0) + Phosphate  (chloroplast)
   Genes: Cre05.g230900.t1.1 or Cre05.g240000.t1.2 or Cre12.g506600.t1.2

9. diacylglycerol kinase (18:1(9Z)/16:0)
   1,2-Diacyl-sn-glycerol (1-(9Z)-octadecenoyl,2-hexadecanoyl, 18:1(9Z)/16:0) + ATP -> ADP + H+ + 1-(9Z)-octadecenoyl,2-hexadecanoyl-sn-glycerol 3-phosphate  (chloroplast)
   Genes: Cre07.g312400.t1.1 or Cre07.g325550.t1.1

10. monogalactosyldiacylglycerol synthase (18:1(9Z)/16:0)
   1,2-Diacyl-sn-glycerol (1-(9Z)-octadecenoyl,2-hexadecanoyl, 18:1(9Z)/16:0) + UDP-galactose -> H+ + Monogalactosyldiacylglycerol (1-(9Z)-octadecenoyl,2-hexadecanoyl, 18:1(9Z)/16:0) + UDP  (chloroplast)
   Genes: Cre13.g585301.t1.1

11. digalactosyldiacylglycerol synthase (18:1(9Z)/16:0)
   Monogalactosyldiacylglycerol (1-(9Z)-octadecenoyl,2-hexadecanoyl, 18:1(9Z)/16:0) + UDP-galactose -> Digalactosyldiacylglycerol (1-(9Z)-octadecenoyl,2-hexadecanoyl, 18:1(9Z)/16:0) + H+ + UDP  (chloroplast)
   Genes: Cre13.g583600.t1.2

12. digalatcosyldiacylglycerol palmitate delta7-desaturase (18:1(9Z)/16:1(7Z))
   Digalactosyldiacylglycerol (1-(9Z)-octadecenoyl,2-hexadecanoyl, 18:1(9Z)/16:0) + Oxidized ferredoxin + 4 NADPH + O2 -> Digalactosyldiacylglycerol (1-(9Z)-octadecenoyl,2-(7Z)-hexadecenoyl, 18:1(9Z)/16:1(7Z)) + Reduced ferredoxin + 2 H2O + 4 NADP+  (chloroplast)
   Genes: (Cre13.g590500.t1.1 or Cre09.g397250.t1.2 or Cre06.g288650.t1.2) and (Cre16.g658400.t1.2 or Cre17.g700950.t1.2 or Cre03.g183850.t1.2 or Cre06.g306350.t1.2 or (Cre07.g334800.t1.2 or Cre07.g334800.t2.1))

13. digalactosyl-diacylglycerol galactohydrolase (18:1(9Z)/16:1(7Z))
   Digalactosyldiacylglycerol (1-(9Z)-octadecenoyl,2-(7Z)-hexadecenoyl, 18:1(9Z)/16:1(7Z)) + H2O -> D-Galactose + Monogalactosyldiacylglycerol (1-(9Z)-octadecenoyl,2-(7Z)-hexadecenoyl, 18:1(9Z)/16:1(7Z))  (chloroplast)
   Genes: Cre01.g026250.t1.2

14. omega-6 desaturase (18:1(9Z)/16:2(7Z,10Z)) (MGDG)
   Oxidized ferredoxin + Monogalactosyldiacylglycerol (1-(9Z)-octadecenoyl,2-(7Z)-hexadecenoyl, 18:1(9Z)/16:1(7Z)) + 4 NADPH + O2 -> Reduced ferredoxin + 2 H2O + Monogalactosyldiacylglycerol (1-(9Z)-octadecenoyl,2-(7Z,10Z)-hexadecadienoyl, 18:1(9Z)/16:2(7Z,10Z)) + 4 NADP+  (chloroplast)
   Genes: Cre13.g590500.t1.1 and (Cre16.g658400.t1.2 or Cre17.g700950.t1.2 or Cre03.g183850.t1.2 or Cre06.g306350.t1.2 or (Cre07.g334800.t1.2 or Cre07.g334800.t2.1))

15. omega-3 desaturase (18:1(9Z)/16:3(7Z,10Z,13Z)) (MGDG)
   Oxidized ferredoxin + Monogalactosyldiacylglycerol (1-(9Z)-octadecenoyl,2-(7Z,10Z)-hexadecadienoyl, 18:1(9Z)/16:2(7Z,10Z)) + 4 NADPH + O2 -> Reduced ferredoxin + 2 H2O + Monogalactosyldiacylglycerol (1-(9Z)-octadecenoyl,2-(7Z,10Z,13Z)-hexadecatrienoyl, 18:1(9Z)/16:3(7Z,10Z,13Z)) + 4 NADP+  (chloroplast)
   Genes: Cre01.g038600.t1.2 and (Cre16.g658400.t1.2 or Cre17.g700950.t1.2 or Cre03.g183850.t1.2 or Cre06.g306350.t1.2 or (Cre07.g334800.t1.2 or Cre07.g334800.t2.1))

16. monogalatcosyldiacylglycerol 16-carbon delta4-desaturase (18:1(9Z)/16:4(4Z,7Z,10Z,13Z))
   Oxidized ferredoxin + Monogalactosyldiacylglycerol (1-(9Z)-octadecenoyl,2-(7Z,10Z,13Z)-hexadecatrienoyl, 18:1(9Z)/16:3(7Z,10Z,13Z)) + 4 NADPH + O2 -> Reduced ferredoxin + 2 H2O + Monogalactosyldiacylglycerol (1-(9Z)-octadecenoyl,2-(4Z,7Z,10Z,13Z)-hexadecatetraenoyl, 18:1(9Z)/16:4(4Z,7Z,10Z,13Z)) + 4 NADP+  (chloroplast)
   Genes: Cre16.g658400.t1.2 or Cre17.g700950.t1.2 or Cre03.g183850.t1.2 or Cre06.g306350.t1.2 or (Cre07.g334800.t1.2 or Cre07.g334800.t2.1)

17. omega-6 desaturase (18:2(9Z,12Z)/16:4(4Z,7Z,10Z,13Z))
   Oxidized ferredoxin + Monogalactosyldiacylglycerol (1-(9Z)-octadecenoyl,2-(4Z,7Z,10Z,13Z)-hexadecatetraenoyl, 18:1(9Z)/16:4(4Z,7Z,10Z,13Z)) + 4 NADPH + O2 -> Reduced ferredoxin + 2 H2O + Monogalactosyldiacylglycerol (1-(9Z,12Z)-octadecadienoyl,2-(4Z,7Z,10Z,13Z)-hexadecatetraenoyl, 18:2(9Z,12Z)/16:4(4Z,7Z,10Z,13Z)) + 4 NADP+  (chloroplast)
   Genes: Cre13.g590500.t1.1 and (Cre16.g658400.t1.2 or Cre17.g700950.t1.2 or Cre03.g183850.t1.2 or Cre06.g306350.t1.2 or (Cre07.g334800.t1.2 or Cre07.g334800.t2.1))

18. omega-3 desaturase (18:3(9Z,12Z,15Z)/16:4(4Z,7Z,10Z,13Z)) (MGDG)
   Oxidized ferredoxin + Monogalactosyldiacylglycerol (1-(9Z,12Z)-octadecadienoyl,2-(4Z,7Z,10Z,13Z)-hexadecatetraenoyl, 18:2(9Z,12Z)/16:4(4Z,7Z,10Z,13Z)) + 4 NADPH + O2 -> Reduced ferredoxin + 2 H2O + Monogalactosyldiacylglycerol (1-(9Z,12Z,15Z)-octadecatrienoyl,2-(4Z,7Z,10Z,13Z)-hexadecatetraenoyl, 18:3(9Z,12Z,15Z)/16:4(4Z,7Z,10Z,13Z)) + 4 NADP+  (chloroplast)
   Genes: Cre01.g038600.t1.2 and (Cre16.g658400.t1.2 or Cre17.g700950.t1.2 or Cre03.g183850.t1.2 or Cre06.g306350.t1.2 or (Cre07.g334800.t1.2 or Cre07.g334800.t2.1))

19. omega-6 desaturase (18:2(9Z,12Z)/16:3(7Z,10Z,13Z)) (MGDG)
   Oxidized ferredoxin + Monogalactosyldiacylglycerol (1-(9Z)-octadecenoyl,2-(7Z,10Z,13Z)-hexadecatrienoyl, 18:1(9Z)/16:3(7Z,10Z,13Z)) + 4 NADPH + O2 -> Reduced ferredoxin + 2 H2O + Monogalactosyldiacylglycerol (1-(9Z,12Z)-octadecadienoyl,2-(7Z,10Z,13Z)-hexadecatrienoyl, 18:2(9Z,12Z)/16:3(7Z,10Z,13Z)) + 4 NADP+  (chloroplast)
   Genes: Cre13.g590500.t1.1 and (Cre16.g658400.t1.2 or Cre17.g700950.t1.2 or Cre03.g183850.t1.2 or Cre06.g306350.t1.2 or (Cre07.g334800.t1.2 or Cre07.g334800.t2.1))

20. monogalatcosyldiacylglycerol 16-carbon delta4-desaturase (18:2(9Z,12Z)/16:4(4Z,7Z,10Z,13Z))
   Oxidized ferredoxin + Monogalactosyldiacylglycerol (1-(9Z,12Z)-octadecadienoyl,2-(7Z,10Z,13Z)-hexadecatrienoyl, 18:2(9Z,12Z)/16:3(7Z,10Z,13Z)) + 4 NADPH + O2 -> Reduced ferredoxin + 2 H2O + Monogalactosyldiacylglycerol (1-(9Z,12Z)-octadecadienoyl,2-(4Z,7Z,10Z,13Z)-hexadecatetraenoyl, 18:2(9Z,12Z)/16:4(4Z,7Z,10Z,13Z)) + 4 NADP+  (chloroplast)
   Genes: Cre16.g658400.t1.2 or Cre17.g700950.t1.2 or Cre03.g183850.t1.2 or Cre06.g306350.t1.2 or (Cre07.g334800.t1.2 or Cre07.g334800.t2.1)

21. omega-3 desaturase (18:3(9Z,12Z,15Z)/16:3(7Z,10Z,13Z)) (MGDG)
   Oxidized ferredoxin + Monogalactosyldiacylglycerol (1-(9Z,12Z)-octadecadienoyl,2-(7Z,10Z,13Z)-hexadecatrienoyl, 18:2(9Z,12Z)/16:3(7Z,10Z,13Z)) + 4 NADPH + O2 -> Reduced ferredoxin + 2 H2O + Monogalactosyldiacylglycerol (1-(9Z,12Z,15Z)-octadecatrienoyl,2-(7Z,10Z,13Z)-hexadecatrienoyl, 18:3(9Z,12Z,15Z)/16:3(7Z,10Z,13Z)) + 4 NADP+  (chloroplast)
   Genes: Cre01.g038600.t1.2 and (Cre16.g658400.t1.2 or Cre17.g700950.t1.2 or Cre03.g183850.t1.2 or Cre06.g306350.t1.2 or (Cre07.g334800.t1.2 or Cre07.g334800.t2.1))

22. omega-3 desaturase (18:3(9Z,12Z,15Z)/16:4(4Z,7Z,10Z,13Z)) (MGDG)
   Oxidized ferredoxin + Monogalactosyldiacylglycerol (1-(9Z,12Z,15Z)-octadecatrienoyl,2-(7Z,10Z,13Z)-hexadecatrienoyl, 18:3(9Z,12Z,15Z)/16:3(7Z,10Z,13Z)) + 4 NADPH + O2 -> Reduced ferredoxin + 2 H2O + Monogalactosyldiacylglycerol (1-(9Z,12Z,15Z)-octadecatrienoyl,2-(4Z,7Z,10Z,13Z)-hexadecatetraenoyl, 18:3(9Z,12Z,15Z)/16:4(4Z,7Z,10Z,13Z)) + 4 NADP+  (chloroplast)
   Genes: Cre01.g038600.t1.2 and (Cre16.g658400.t1.2 or Cre17.g700950.t1.2 or Cre03.g183850.t1.2 or Cre06.g306350.t1.2 or (Cre07.g334800.t1.2 or Cre07.g334800.t2.1))

23. omega-6 desaturase (18:2(9Z,12Z)/16:2(7Z,10Z)) (MGDG)
   Oxidized ferredoxin + Monogalactosyldiacylglycerol (1-(9Z)-octadecenoyl,2-(7Z,10Z)-hexadecadienoyl, 18:1(9Z)/16:2(7Z,10Z)) + 4 NADPH + O2 -> Reduced ferredoxin + 2 H2O + Monogalactosyldiacylglycerol (1-(9Z,12Z)-octadecadienoyl,2-(7Z,10Z)-hexadecadienoyl, 18:2(9Z,12Z)/16:2(7Z,10Z)) + 4 NADP+  (chloroplast)
   Genes: Cre13.g590500.t1.1 and (Cre16.g658400.t1.2 or Cre17.g700950.t1.2 or Cre03.g183850.t1.2 or Cre06.g306350.t1.2 or (Cre07.g334800.t1.2 or Cre07.g334800.t2.1))

24. monogalatcosyldiacylglycerol 16-carbon delta4-desaturase (18:2(9Z,12Z)/16:3(4Z,7Z,10Z))
   Oxidized ferredoxin + Monogalactosyldiacylglycerol (1-(9Z,12Z)-octadecadienoyl,2-(7Z,10Z)-hexadecadienoyl, 18:2(9Z,12Z)/16:2(7Z,10Z)) + 4 NADPH + O2 -> Reduced ferredoxin + 2 H2O + Monogalactosyldiacylglycerol (1-(9Z,12Z)-octadecadienoyl,2-(4Z,7Z,10Z)-hexadecatrienoyl, 18:2(9Z,12Z)/16:3(4Z,7Z,10Z)) + 4 NADP+  (chloroplast)
   Genes: Cre16.g658400.t1.2 or Cre17.g700950.t1.2 or Cre03.g183850.t1.2 or Cre06.g306350.t1.2 or (Cre07.g334800.t1.2 or Cre07.g334800.t2.1)

25. omega-3 desaturase (18:2(9Z,12Z)/16:4(4Z,7Z,10Z,13Z))
   Oxidized ferredoxin + Monogalactosyldiacylglycerol (1-(9Z,12Z)-octadecadienoyl,2-(4Z,7Z,10Z)-hexadecatrienoyl, 18:2(9Z,12Z)/16:3(4Z,7Z,10Z)) + 4 NADPH + O2 -> Reduced ferredoxin + 2 H2O + Monogalactosyldiacylglycerol (1-(9Z,12Z)-octadecadienoyl,2-(4Z,7Z,10Z,13Z)-hexadecatetraenoyl, 18:2(9Z,12Z)/16:4(4Z,7Z,10Z,13Z)) + 4 NADP+  (chloroplast)
   Genes: Cre01.g038600.t1.2 and (Cre16.g658400.t1.2 or Cre17.g700950.t1.2 or Cre03.g183850.t1.2 or Cre06.g306350.t1.2 or (Cre07.g334800.t1.2 or Cre07.g334800.t2.1))

26. omega-3 desaturase (18:3(9Z,12Z,15Z)/16:3(4Z,7Z,10Z)) (MGDG)
   Oxidized ferredoxin + Monogalactosyldiacylglycerol (1-(9Z,12Z)-octadecadienoyl,2-(4Z,7Z,10Z)-hexadecatrienoyl, 18:2(9Z,12Z)/16:3(4Z,7Z,10Z)) + 4 NADPH + O2 -> Reduced ferredoxin + 2 H2O + Monogalactosyldiacylglycerol (1-(9Z,12Z,15Z)-octadecatrienoyl,2-(4Z,7Z,10Z)-hexadecatrienoyl, 18:3(9Z,12Z,15Z)/16:3(4Z,7Z,10Z)) + 4 NADP+  (chloroplast)
   Genes: Cre01.g038600.t1.2 and (Cre16.g658400.t1.2 or Cre17.g700950.t1.2 or Cre03.g183850.t1.2 or Cre06.g306350.t1.2 or (Cre07.g334800.t1.2 or Cre07.g334800.t2.1))

27. monogalatcosyldiacylglycerol 16-carbon delta4-desaturase (18:3(9Z,12Z,15Z)/16:4(4Z,7Z,10Z,13Z))
   Oxidized ferredoxin + Monogalactosyldiacylglycerol (1-(9Z,12Z,15Z)-octadecatrienoyl,2-(4Z,7Z,10Z)-hexadecatrienoyl, 18:3(9Z,12Z,15Z)/16:3(4Z,7Z,10Z)) + 4 NADPH + O2 -> Reduced ferredoxin + 2 H2O + Monogalactosyldiacylglycerol (1-(9Z,12Z,15Z)-octadecatrienoyl,2-(4Z,7Z,10Z,13Z)-hexadecatetraenoyl, 18:3(9Z,12Z,15Z)/16:4(4Z,7Z,10Z,13Z)) + 4 NADP+  (chloroplast)
   Genes: Cre16.g658400.t1.2 or Cre17.g700950.t1.2 or Cre03.g183850.t1.2 or Cre06.g306350.t1.2 or (Cre07.g334800.t1.2 or Cre07.g334800.t2.1)

28. omega-3 desaturase (18:2(9Z,12Z)/16:3(7Z,10Z,13Z)) (MGDG)
   Oxidized ferredoxin + Monogalactosyldiacylglycerol (1-(9Z,12Z)-octadecadienoyl,2-(7Z,10Z)-hexadecadienoyl, 18:2(9Z,12Z)/16:2(7Z,10Z)) + 4 NADPH + O2 -> Reduced ferredoxin + 2 H2O + Monogalactosyldiacylglycerol (1-(9Z,12Z)-octadecadienoyl,2-(7Z,10Z,13Z)-hexadecatrienoyl, 18:2(9Z,12Z)/16:3(7Z,10Z,13Z)) + 4 NADP+  (chloroplast)
   Genes: Cre01.g038600.t1.2 and (Cre16.g658400.t1.2 or Cre17.g700950.t1.2 or Cre03.g183850.t1.2 or Cre06.g306350.t1.2 or (Cre07.g334800.t1.2 or Cre07.g334800.t2.1))

29. omega-3 desaturase (18:3(9Z,12Z,15Z)/16:2(7Z,10Z)) (MGDG)
   Oxidized ferredoxin + Monogalactosyldiacylglycerol (1-(9Z,12Z)-octadecadienoyl,2-(7Z,10Z)-hexadecadienoyl, 18:2(9Z,12Z)/16:2(7Z,10Z)) + 4 NADPH + O2 -> Reduced ferredoxin + 2 H2O + Monogalactosyldiacylglycerol (1-(9Z,12Z,15Z)-octadecatrienoyl,2-(7Z,10Z)-hexadecadienoyl, 18:3(9Z,12Z,15Z)/16:2(7Z,10Z)) + 4 NADP+  (chloroplast)
   Genes: Cre01.g038600.t1.2 and (Cre16.g658400.t1.2 or Cre17.g700950.t1.2 or Cre03.g183850.t1.2 or Cre06.g306350.t1.2 or (Cre07.g334800.t1.2 or Cre07.g334800.t2.1))

30. monogalatcosyldiacylglycerol 16-carbon delta4-desaturase (18:3(9Z,12Z,15Z)/16:3(4Z,7Z,10Z))
   Oxidized ferredoxin + Monogalactosyldiacylglycerol (1-(9Z,12Z,15Z)-octadecatrienoyl,2-(7Z,10Z)-hexadecadienoyl, 18:3(9Z,12Z,15Z)/16:2(7Z,10Z)) + 4 NADPH + O2 -> Reduced ferredoxin + 2 H2O + Monogalactosyldiacylglycerol (1-(9Z,12Z,15Z)-octadecatrienoyl,2-(4Z,7Z,10Z)-hexadecatrienoyl, 18:3(9Z,12Z,15Z)/16:3(4Z,7Z,10Z)) + 4 NADP+  (chloroplast)
   Genes: Cre16.g658400.t1.2 or Cre17.g700950.t1.2 or Cre03.g183850.t1.2 or Cre06.g306350.t1.2 or (Cre07.g334800.t1.2 or Cre07.g334800.t2.1)

31. omega-3 desaturase (18:3(9Z,12Z,15Z)/16:3(7Z,10Z,13Z)) (MGDG)
   Oxidized ferredoxin + Monogalactosyldiacylglycerol (1-(9Z,12Z,15Z)-octadecatrienoyl,2-(7Z,10Z)-hexadecadienoyl, 18:3(9Z,12Z,15Z)/16:2(7Z,10Z)) + 4 NADPH + O2 -> Reduced ferredoxin + 2 H2O + Monogalactosyldiacylglycerol (1-(9Z,12Z,15Z)-octadecatrienoyl,2-(7Z,10Z,13Z)-hexadecatrienoyl, 18:3(9Z,12Z,15Z)/16:3(7Z,10Z,13Z)) + 4 NADP+  (chloroplast)
   Genes: Cre01.g038600.t1.2 and (Cre16.g658400.t1.2 or Cre17.g700950.t1.2 or Cre03.g183850.t1.2 or Cre06.g306350.t1.2 or (Cre07.g334800.t1.2 or Cre07.g334800.t2.1))

32. omega-6 desaturase (18:2(9Z,12Z)/16:1(7Z)) (MGDG)
   Oxidized ferredoxin + Monogalactosyldiacylglycerol (1-(9Z)-octadecenoyl,2-(7Z)-hexadecenoyl, 18:1(9Z)/16:1(7Z)) + 4 NADPH + O2 -> Reduced ferredoxin + 2 H2O + Monogalactosyldiacylglycerol (1-(9Z,12Z)-octadecadienoyl,2-(7Z)-hexadecenoyl, 18:2(9Z,12Z)/16:1(7Z)) + 4 NADP+  (chloroplast)
   Genes: Cre13.g590500.t1.1 and (Cre16.g658400.t1.2 or Cre17.g700950.t1.2 or Cre03.g183850.t1.2 or Cre06.g306350.t1.2 or (Cre07.g334800.t1.2 or Cre07.g334800.t2.1))

33. omega-6 desaturase (18:2(9Z,12Z)/16:2(7Z,10Z)) (MGDG)
   Oxidized ferredoxin + Monogalactosyldiacylglycerol (1-(9Z,12Z)-octadecadienoyl,2-(7Z)-hexadecenoyl, 18:2(9Z,12Z)/16:1(7Z)) + 4 NADPH + O2 -> Reduced ferredoxin + 2 H2O + Monogalactosyldiacylglycerol (1-(9Z,12Z)-octadecadienoyl,2-(7Z,10Z)-hexadecadienoyl, 18:2(9Z,12Z)/16:2(7Z,10Z)) + 4 NADP+  (chloroplast)
   Genes: Cre13.g590500.t1.1 and (Cre16.g658400.t1.2 or Cre17.g700950.t1.2 or Cre03.g183850.t1.2 or Cre06.g306350.t1.2 or (Cre07.g334800.t1.2 or Cre07.g334800.t2.1))

34. omega-6 desaturase (18:1(9Z)/16:2(7Z,10Z)) (DGDG)
   Digalactosyldiacylglycerol (1-(9Z)-octadecenoyl,2-(7Z)-hexadecenoyl, 18:1(9Z)/16:1(7Z)) + Oxidized ferredoxin + 4 NADPH + O2 -> Digalactosyldiacylglycerol (1-(9Z)-octadecenoyl,2-(7Z,10Z)-hexadecadienoyl, 18:1(9Z)/16:2(7Z,10Z)) + Reduced ferredoxin + 2 H2O + 4 NADP+  (chloroplast)
   Genes: (Cre13.g590500.t1.1 or Cre06.g288650.t1.2) and (Cre16.g658400.t1.2 or Cre17.g700950.t1.2 or Cre03.g183850.t1.2 or Cre06.g306350.t1.2 or (Cre07.g334800.t1.2 or Cre07.g334800.t2.1))

35. digalatcosyldiacylglycerol 16-carbon delta4-desaturase (18:1(9Z)/16:3(4Z,7Z,10Z))
   Digalactosyldiacylglycerol (1-(9Z)-octadecenoyl,2-(7Z,10Z)-hexadecadienoyl, 18:1(9Z)/16:2(7Z,10Z)) + Oxidized ferredoxin + 4 NADPH + O2 -> Digalactosyldiacylglycerol (1-(9Z)-octadecenoyl,2-(4Z,7Z,10Z)-hexadecatrienoyl, 18:1(9Z)/16:3(4Z,7Z,10Z)) + Reduced ferredoxin + 2 H2O + 4 NADP+  (chloroplast)
   Genes: Cre16.g658400.t1.2 or Cre17.g700950.t1.2 or Cre03.g183850.t1.2 or Cre06.g306350.t1.2 or (Cre07.g334800.t1.2 or Cre07.g334800.t2.1)

36. omega-6 desaturase (18:2(9Z,12Z)/16:3(4Z,7Z,10Z))
   Digalactosyldiacylglycerol (1-(9Z)-octadecenoyl,2-(4Z,7Z,10Z)-hexadecatrienoyl, 18:1(9Z)/16:3(4Z,7Z,10Z)) + Oxidized ferredoxin + 4 NADPH + O2 -> Digalactosyldiacylglycerol (1-(9Z,12Z)-octadecadienoyl,2-(4Z,7Z,10Z)-hexadecatrienoyl, 18:2(9Z,12Z)/16:3(4Z,7Z,10Z)) + Reduced ferredoxin + 2 H2O + 4 NADP+  (chloroplast)
   Genes: (Cre13.g590500.t1.1 or Cre06.g288650.t1.2) and (Cre16.g658400.t1.2 or Cre17.g700950.t1.2 or Cre03.g183850.t1.2 or Cre06.g306350.t1.2 or (Cre07.g334800.t1.2 or Cre07.g334800.t2.1))

37. digalactosyl-diacylglycerol galactohydrolase (18:2(9Z,12Z)/16:3(4Z,7Z,10Z))
   Digalactosyldiacylglycerol (1-(9Z,12Z)-octadecadienoyl,2-(4Z,7Z,10Z)-hexadecatrienoyl, 18:2(9Z,12Z)/16:3(4Z,7Z,10Z)) + H2O -> D-Galactose + Monogalactosyldiacylglycerol (1-(9Z,12Z)-octadecadienoyl,2-(4Z,7Z,10Z)-hexadecatrienoyl, 18:2(9Z,12Z)/16:3(4Z,7Z,10Z))  (chloroplast)
   Genes: Cre01.g026250.t1.2

38. omega-3 desaturase (18:3(9Z,12Z,15Z)/16:3(4Z,7Z,10Z)) (DGDG)
   Digalactosyldiacylglycerol (1-(9Z,12Z)-octadecadienoyl,2-(4Z,7Z,10Z)-hexadecatrienoyl, 18:2(9Z,12Z)/16:3(4Z,7Z,10Z)) + Oxidized ferredoxin + 4 NADPH + O2 -> Digalactosyldiacylglycerol (1-(9Z,12Z,15Z)-octadecatrienoyl,2-(4Z,7Z,10Z)-hexadecatrienoyl, 18:3(9Z,12Z,15Z)/16:3(4Z,7Z,10Z)) + Reduced ferredoxin + 2 H2O + 4 NADP+  (chloroplast)
   Genes: Cre01.g038600.t1.2 and (Cre16.g658400.t1.2 or Cre17.g700950.t1.2 or Cre03.g183850.t1.2 or Cre06.g306350.t1.2 or (Cre07.g334800.t1.2 or Cre07.g334800.t2.1))

39. digalatcosyldiacylglycerol 16-carbon delta4-desaturase (18:3(9Z,12Z,15Z)/16:4(4Z,7Z,10Z,13Z))
   Digalactosyldiacylglycerol (1-(9Z,12Z,15Z)-octadecatrienoyl,2-(4Z,7Z,10Z)-hexadecatrienoyl, 18:3(9Z,12Z,15Z)/16:3(4Z,7Z,10Z)) + Oxidized ferredoxin + 4 NADPH + O2 -> Digalactosyldiacylglycerol (1-(9Z,12Z,15Z)-octadecatrienoyl,2-(4Z,7Z,10Z,13Z)-hexadecatetraenoyl, 18:3(9Z,12Z,15Z)/16:4(4Z,7Z,10Z,13Z)) + Reduced ferredoxin + 2 H2O + 4 NADP+  (chloroplast)
   Genes: Cre16.g658400.t1.2 or Cre17.g700950.t1.2 or Cre03.g183850.t1.2 or Cre06.g306350.t1.2 or (Cre07.g334800.t1.2 or Cre07.g334800.t2.1)

40. digalactosyl-diacylglycerol galactohydrolase (18:3(9Z,12Z,15Z)/16:4(4Z,7Z,10Z,13Z))
   Digalactosyldiacylglycerol (1-(9Z,12Z,15Z)-octadecatrienoyl,2-(4Z,7Z,10Z,13Z)-hexadecatetraenoyl, 18:3(9Z,12Z,15Z)/16:4(4Z,7Z,10Z,13Z)) + H2O -> D-Galactose + Monogalactosyldiacylglycerol (1-(9Z,12Z,15Z)-octadecatrienoyl,2-(4Z,7Z,10Z,13Z)-hexadecatetraenoyl, 18:3(9Z,12Z,15Z)/16:4(4Z,7Z,10Z,13Z))  (chloroplast)
   Genes: Cre01.g026250.t1.2

41. digalactosyl-diacylglycerol galactohydrolase (18:3(9Z,12Z,15Z)/16:3(4Z,7Z,10Z))
   Digalactosyldiacylglycerol (1-(9Z,12Z,15Z)-octadecatrienoyl,2-(4Z,7Z,10Z)-hexadecatrienoyl, 18:3(9Z,12Z,15Z)/16:3(4Z,7Z,10Z)) + H2O -> D-Galactose + Monogalactosyldiacylglycerol (1-(9Z,12Z,15Z)-octadecatrienoyl,2-(4Z,7Z,10Z)-hexadecatrienoyl, 18:3(9Z,12Z,15Z)/16:3(4Z,7Z,10Z))  (chloroplast)
   Genes: Cre01.g026250.t1.2

42. digalactosyl-diacylglycerol galactohydrolase (18:1(9Z)/16:2(7Z,10Z))
   Digalactosyldiacylglycerol (1-(9Z)-octadecenoyl,2-(7Z,10Z)-hexadecadienoyl, 18:1(9Z)/16:2(7Z,10Z)) + H2O -> D-Galactose + Monogalactosyldiacylglycerol (1-(9Z)-octadecenoyl,2-(7Z,10Z)-hexadecadienoyl, 18:1(9Z)/16:2(7Z,10Z))  (chloroplast)
   Genes: Cre01.g026250.t1.2

43. omega-3 desaturase (18:1(9Z)/16:3(7Z,10Z,13Z)) (DGDG)
   Digalactosyldiacylglycerol (1-(9Z)-octadecenoyl,2-(7Z,10Z)-hexadecadienoyl, 18:1(9Z)/16:2(7Z,10Z)) + Oxidized ferredoxin + 4 NADPH + O2 -> Digalactosyldiacylglycerol (1-(9Z)-octadecenoyl,2-(7Z,10Z,13Z)-hexadecatrienoyl, 18:1(9Z)/16:3(7Z,10Z,13Z)) + Reduced ferredoxin + 2 H2O + 4 NADP+  (chloroplast)
   Genes: Cre01.g038600.t1.2 and (Cre16.g658400.t1.2 or Cre17.g700950.t1.2 or Cre03.g183850.t1.2 or Cre06.g306350.t1.2 or (Cre07.g334800.t1.2 or Cre07.g334800.t2.1))

44. digalactosyl-diacylglycerol galactohydrolase (18:1(9Z)/16:3(7Z,10Z,13Z))
   Digalactosyldiacylglycerol (1-(9Z)-octadecenoyl,2-(7Z,10Z,13Z)-hexadecatrienoyl, 18:1(9Z)/16:3(7Z,10Z,13Z)) + H2O -> D-Galactose + Monogalactosyldiacylglycerol (1-(9Z)-octadecenoyl,2-(7Z,10Z,13Z)-hexadecatrienoyl, 18:1(9Z)/16:3(7Z,10Z,13Z))  (chloroplast)
   Genes: Cre01.g026250.t1.2

45. omega-6 desaturase (18:2(9Z,12Z)/16:3(7Z,10Z,13Z)) (DGDG)
   Digalactosyldiacylglycerol (1-(9Z)-octadecenoyl,2-(7Z,10Z,13Z)-hexadecatrienoyl, 18:1(9Z)/16:3(7Z,10Z,13Z)) + Oxidized ferredoxin + 4 NADPH + O2 -> Digalactosyldiacylglycerol (1-(9Z,12Z)-octadecadienoyl,2-(7Z,10Z,13Z)-hexadecatrienoyl, 18:2(9Z,12Z)/16:3(7Z,10Z,13Z)) + Reduced ferredoxin + 2 H2O + 4 NADP+  (chloroplast)
   Genes: (Cre13.g590500.t1.1 or Cre06.g288650.t1.2) and (Cre16.g658400.t1.2 or Cre17.g700950.t1.2 or Cre03.g183850.t1.2 or Cre06.g306350.t1.2 or (Cre07.g334800.t1.2 or Cre07.g334800.t2.1))

46. digalactosyl-diacylglycerol galactohydrolase (18:2(9Z,12Z)/16:3(7Z,10Z,13Z))
   Digalactosyldiacylglycerol (1-(9Z,12Z)-octadecadienoyl,2-(7Z,10Z,13Z)-hexadecatrienoyl, 18:2(9Z,12Z)/16:3(7Z,10Z,13Z)) + H2O -> D-Galactose + Monogalactosyldiacylglycerol (1-(9Z,12Z)-octadecadienoyl,2-(7Z,10Z,13Z)-hexadecatrienoyl, 18:2(9Z,12Z)/16:3(7Z,10Z,13Z))  (chloroplast)
   Genes: Cre01.g026250.t1.2

47. omega-3 desaturase (18:3(9Z,12Z,15Z)/16:3(7Z,10Z,13Z)) (DGDG)
   Digalactosyldiacylglycerol (1-(9Z,12Z)-octadecadienoyl,2-(7Z,10Z,13Z)-hexadecatrienoyl, 18:2(9Z,12Z)/16:3(7Z,10Z,13Z)) + Oxidized ferredoxin + 4 NADPH + O2 -> Digalactosyldiacylglycerol (1-(9Z,12Z,15Z)-octadecatrienoyl,2-(7Z,10Z,13Z)-hexadecatrienoyl, 18:3(9Z,12Z,15Z)/16:3(7Z,10Z,13Z)) + Reduced ferredoxin + 2 H2O + 4 NADP+  (chloroplast)
   Genes: Cre01.g038600.t1.2 and (Cre16.g658400.t1.2 or Cre17.g700950.t1.2 or Cre03.g183850.t1.2 or Cre06.g306350.t1.2 or (Cre07.g334800.t1.2 or Cre07.g334800.t2.1))

48. digalactosyl-diacylglycerol galactohydrolase (18:3(9Z,12Z,15Z)/16:3(7Z,10Z,13Z))
   Digalactosyldiacylglycerol (1-(9Z,12Z,15Z)-octadecatrienoyl,2-(7Z,10Z,13Z)-hexadecatrienoyl, 18:3(9Z,12Z,15Z)/16:3(7Z,10Z,13Z)) + H2O -> D-Galactose + Monogalactosyldiacylglycerol (1-(9Z,12Z,15Z)-octadecatrienoyl,2-(7Z,10Z,13Z)-hexadecatrienoyl, 18:3(9Z,12Z,15Z)/16:3(7Z,10Z,13Z))  (chloroplast)
   Genes: Cre01.g026250.t1.2

49. omega-3 desaturase (18:3(9Z,12Z,15Z)/16:4(4Z,7Z,10Z,13Z)) (DGDG)
   Digalactosyldiacylglycerol (1-(9Z,12Z,15Z)-octadecatrienoyl,2-(7Z,10Z,13Z)-hexadecatrienoyl, 18:3(9Z,12Z,15Z)/16:3(7Z,10Z,13Z)) + Oxidized ferredoxin + 4 NADPH + O2 -> Digalactosyldiacylglycerol (1-(9Z,12Z,15Z)-octadecatrienoyl,2-(4Z,7Z,10Z,13Z)-hexadecatetraenoyl, 18:3(9Z,12Z,15Z)/16:4(4Z,7Z,10Z,13Z)) + Reduced ferredoxin + 2 H2O + 4 NADP+  (chloroplast)
   Genes: Cre01.g038600.t1.2 and (Cre16.g658400.t1.2 or Cre17.g700950.t1.2 or Cre03.g183850.t1.2 or Cre06.g306350.t1.2 or (Cre07.g334800.t1.2 or Cre07.g334800.t2.1))

50. omega-6 desaturase (18:2(9Z,12Z)/16:2(7Z,10Z)) (DGDG)
   Digalactosyldiacylglycerol (1-(9Z)-octadecenoyl,2-(7Z,10Z)-hexadecadienoyl, 18:1(9Z)/16:2(7Z,10Z)) + Oxidized ferredoxin + 4 NADPH + O2 -> Digalactosyldiacylglycerol (1-(9Z,12Z)-octadecadienoyl,2-(7Z,10Z)-hexadecadienoyl, 18:2(9Z,12Z)/16:2(7Z,10Z)) + Reduced ferredoxin + 2 H2O + 4 NADP+  (chloroplast)
   Genes: (Cre13.g590500.t1.1 or Cre06.g288650.t1.2) and (Cre16.g658400.t1.2 or Cre17.g700950.t1.2 or Cre03.g183850.t1.2 or Cre06.g306350.t1.2 or (Cre07.g334800.t1.2 or Cre07.g334800.t2.1))

51. digalatcosyldiacylglycerol 16-carbon delta4-desaturase (18:2(9Z,12Z)/16:3(4Z,7Z,10Z))
   Digalactosyldiacylglycerol (1-(9Z,12Z)-octadecadienoyl,2-(7Z,10Z)-hexadecadienoyl, 18:2(9Z,12Z)/16:2(7Z,10Z)) + Oxidized ferredoxin + 4 NADPH + O2 -> Digalactosyldiacylglycerol (1-(9Z,12Z)-octadecadienoyl,2-(4Z,7Z,10Z)-hexadecatrienoyl, 18:2(9Z,12Z)/16:3(4Z,7Z,10Z)) + Reduced ferredoxin + 2 H2O + 4 NADP+  (chloroplast)
   Genes: Cre16.g658400.t1.2 or Cre17.g700950.t1.2 or Cre03.g183850.t1.2 or Cre06.g306350.t1.2 or (Cre07.g334800.t1.2 or Cre07.g334800.t2.1)

52. digalactosyl-diacylglycerol galactohydrolase (18:2(9Z,12Z)/16:2(7Z,10))
   Digalactosyldiacylglycerol (1-(9Z,12Z)-octadecadienoyl,2-(7Z,10Z)-hexadecadienoyl, 18:2(9Z,12Z)/16:2(7Z,10Z)) + H2O -> D-Galactose + Monogalactosyldiacylglycerol (1-(9Z,12Z)-octadecadienoyl,2-(7Z,10Z)-hexadecadienoyl, 18:2(9Z,12Z)/16:2(7Z,10Z))  (chloroplast)
   Genes: Cre01.g026250.t1.2

53. omega-3 desaturase (18:2(9Z,12Z)/16:3(7Z,10Z,13Z)) (DGDG)
   Digalactosyldiacylglycerol (1-(9Z,12Z)-octadecadienoyl,2-(7Z,10Z)-hexadecadienoyl, 18:2(9Z,12Z)/16:2(7Z,10Z)) + Oxidized ferredoxin + 4 NADPH + O2 -> Digalactosyldiacylglycerol (1-(9Z,12Z)-octadecadienoyl,2-(7Z,10Z,13Z)-hexadecatrienoyl, 18:2(9Z,12Z)/16:3(7Z,10Z,13Z)) + Reduced ferredoxin + 2 H2O + 4 NADP+  (chloroplast)
   Genes: Cre01.g038600.t1.2 and (Cre16.g658400.t1.2 or Cre17.g700950.t1.2 or Cre03.g183850.t1.2 or Cre06.g306350.t1.2 or (Cre07.g334800.t1.2 or Cre07.g334800.t2.1))

54. omega-3 desaturase (18:3(9Z,12Z,15Z)/16:2(7Z,10Z)) (DGDG)
   Digalactosyldiacylglycerol (1-(9Z,12Z)-octadecadienoyl,2-(7Z,10Z)-hexadecadienoyl, 18:2(9Z,12Z)/16:2(7Z,10Z)) + Oxidized ferredoxin + 4 NADPH + O2 -> Digalactosyldiacylglycerol (1-(9Z,12Z,15Z)-octadecatrienoyl,2-(7Z,10Z)-hexadecadienoyl, 18:3(9Z,12Z,15Z)/16:2(7Z,10Z)) + Reduced ferredoxin + 2 H2O + 4 NADP+  (chloroplast)
   Genes: Cre01.g038600.t1.2 and (Cre16.g658400.t1.2 or Cre17.g700950.t1.2 or Cre03.g183850.t1.2 or Cre06.g306350.t1.2 or (Cre07.g334800.t1.2 or Cre07.g334800.t2.1))

55. digalatcosyldiacylglycerol 16-carbon delta4-desaturase (18:3(9Z,12Z,15Z)/16:3(4Z,7Z,10Z))
   Digalactosyldiacylglycerol (1-(9Z,12Z,15Z)-octadecatrienoyl,2-(7Z,10Z)-hexadecadienoyl, 18:3(9Z,12Z,15Z)/16:2(7Z,10Z)) + Oxidized ferredoxin + 4 NADPH + O2 -> Digalactosyldiacylglycerol (1-(9Z,12Z,15Z)-octadecatrienoyl,2-(4Z,7Z,10Z)-hexadecatrienoyl, 18:3(9Z,12Z,15Z)/16:3(4Z,7Z,10Z)) + Reduced ferredoxin + 2 H2O + 4 NADP+  (chloroplast)
   Genes: Cre16.g658400.t1.2 or Cre17.g700950.t1.2 or Cre03.g183850.t1.2 or Cre06.g306350.t1.2 or (Cre07.g334800.t1.2 or Cre07.g334800.t2.1)

56. digalactosyl-diacylglycerol galactohydrolase (18:3(9Z,12Z,15Z)/16:2(7Z,10))
   Digalactosyldiacylglycerol (1-(9Z,12Z,15Z)-octadecatrienoyl,2-(7Z,10Z)-hexadecadienoyl, 18:3(9Z,12Z,15Z)/16:2(7Z,10Z)) + H2O -> D-Galactose + Monogalactosyldiacylglycerol (1-(9Z,12Z,15Z)-octadecatrienoyl,2-(7Z,10Z)-hexadecadienoyl, 18:3(9Z,12Z,15Z)/16:2(7Z,10Z))  (chloroplast)
   Genes: Cre01.g026250.t1.2

57. omega-3 desaturase (18:3(9Z,12Z,15Z)/16:3(7Z,10Z,13Z)) (DGDG)
   Digalactosyldiacylglycerol (1-(9Z,12Z,15Z)-octadecatrienoyl,2-(7Z,10Z)-hexadecadienoyl, 18:3(9Z,12Z,15Z)/16:2(7Z,10Z)) + Oxidized ferredoxin + 4 NADPH + O2 -> Digalactosyldiacylglycerol (1-(9Z,12Z,15Z)-octadecatrienoyl,2-(7Z,10Z,13Z)-hexadecatrienoyl, 18:3(9Z,12Z,15Z)/16:3(7Z,10Z,13Z)) + Reduced ferredoxin + 2 H2O + 4 NADP+  (chloroplast)
   Genes: Cre01.g038600.t1.2 and (Cre16.g658400.t1.2 or Cre17.g700950.t1.2 or Cre03.g183850.t1.2 or Cre06.g306350.t1.2 or (Cre07.g334800.t1.2 or Cre07.g334800.t2.1))

58. omega-6 desaturase (18:2(9Z,12Z)/16:1(7Z)) (DGDG)
   Digalactosyldiacylglycerol (1-(9Z)-octadecenoyl,2-(7Z)-hexadecenoyl, 18:1(9Z)/16:1(7Z)) + Oxidized ferredoxin + 4 NADPH + O2 -> Digalactosyldiacylglycerol (1-(9Z,12Z)-octadecadienoyl,2-(7Z)-hexadecenoyl, 18:2(9Z,12Z)/16:1(7Z)) + Reduced ferredoxin + 2 H2O + 4 NADP+  (chloroplast)
   Genes: (Cre13.g590500.t1.1 or Cre06.g288650.t1.2) and (Cre16.g658400.t1.2 or Cre17.g700950.t1.2 or Cre03.g183850.t1.2 or Cre06.g306350.t1.2 or (Cre07.g334800.t1.2 or Cre07.g334800.t2.1))

59. digalactosyl-diacylglycerol galactohydrolase (18:2(9Z,12Z)/16:1(7Z))
   Digalactosyldiacylglycerol (1-(9Z,12Z)-octadecadienoyl,2-(7Z)-hexadecenoyl, 18:2(9Z,12Z)/16:1(7Z)) + H2O -> D-Galactose + Monogalactosyldiacylglycerol (1-(9Z,12Z)-octadecadienoyl,2-(7Z)-hexadecenoyl, 18:2(9Z,12Z)/16:1(7Z))  (chloroplast)
   Genes: Cre01.g026250.t1.2

60. omega-6 desaturase (18:2(9Z,12Z)/16:2(7Z,10Z)) (DGDG)
   Digalactosyldiacylglycerol (1-(9Z,12Z)-octadecadienoyl,2-(7Z)-hexadecenoyl, 18:2(9Z,12Z)/16:1(7Z)) + Oxidized ferredoxin + 4 NADPH + O2 -> Digalactosyldiacylglycerol (1-(9Z,12Z)-octadecadienoyl,2-(7Z,10Z)-hexadecadienoyl, 18:2(9Z,12Z)/16:2(7Z,10Z)) + Reduced ferredoxin + 2 H2O + 4 NADP+  (chloroplast)
   Genes: (Cre13.g590500.t1.1 or Cre06.g288650.t1.2) and (Cre16.g658400.t1.2 or Cre17.g700950.t1.2 or Cre03.g183850.t1.2 or Cre06.g306350.t1.2 or (Cre07.g334800.t1.2 or Cre07.g334800.t2.1))

61. digalactosyl-diacylglycerol galactohydrolase (18:1(9Z)/16:0)
   Digalactosyldiacylglycerol (1-(9Z)-octadecenoyl,2-hexadecanoyl, 18:1(9Z)/16:0) + H2O -> D-Galactose + Monogalactosyldiacylglycerol (1-(9Z)-octadecenoyl,2-hexadecanoyl, 18:1(9Z)/16:0)  (chloroplast)
   Genes: Cre01.g026250.t1.2

62. monogalatcosyldiacylglycerol palmitate delta7-desaturase (18:1(9Z)/16:1(7Z))
   Oxidized ferredoxin + Monogalactosyldiacylglycerol (1-(9Z)-octadecenoyl,2-hexadecanoyl, 18:1(9Z)/16:0) + 4 NADPH + O2 -> Reduced ferredoxin + 2 H2O + Monogalactosyldiacylglycerol (1-(9Z)-octadecenoyl,2-(7Z)-hexadecenoyl, 18:1(9Z)/16:1(7Z)) + 4 NADP+  (chloroplast)
   Genes: (Cre13.g590500.t1.1 or Cre09.g397250.t1.2) and (Cre16.g658400.t1.2 or Cre17.g700950.t1.2 or Cre03.g183850.t1.2 or Cre06.g306350.t1.2 or (Cre07.g334800.t1.2 or Cre07.g334800.t2.1))

63. omega-6 desaturase (18:2(9Z,12Z)/16:0) (MGDG)
   Oxidized ferredoxin + Monogalactosyldiacylglycerol (1-(9Z)-octadecenoyl,2-hexadecanoyl, 18:1(9Z)/16:0) + 4 NADPH + O2 -> Reduced ferredoxin + 2 H2O + Monogalactosyldiacylglycerol (1-(9Z,12Z)-octadecadienoyl,2-hexadecanoyl, 18:2(9Z,12Z)/16:0) + 4 NADP+  (chloroplast)
   Genes: Cre13.g590500.t1.1 and (Cre16.g658400.t1.2 or Cre17.g700950.t1.2 or Cre03.g183850.t1.2 or Cre06.g306350.t1.2 or (Cre07.g334800.t1.2 or Cre07.g334800.t2.1))

64. monogalatcosyldiacylglycerol palmitate delta7-desaturase (18:2(9Z,12Z)/16:1(7Z))
   Oxidized ferredoxin + Monogalactosyldiacylglycerol (1-(9Z,12Z)-octadecadienoyl,2-hexadecanoyl, 18:2(9Z,12Z)/16:0) + 4 NADPH + O2 -> Reduced ferredoxin + 2 H2O + Monogalactosyldiacylglycerol (1-(9Z,12Z)-octadecadienoyl,2-(7Z)-hexadecenoyl, 18:2(9Z,12Z)/16:1(7Z)) + 4 NADP+  (chloroplast)
   Genes: (Cre13.g590500.t1.1 or Cre09.g397250.t1.2) and (Cre16.g658400.t1.2 or Cre17.g700950.t1.2 or Cre03.g183850.t1.2 or Cre06.g306350.t1.2 or (Cre07.g334800.t1.2 or Cre07.g334800.t2.1))

65. omega-3 desaturase (18:3(9Z,12Z,15Z)/16:0) (MGDG)
   Oxidized ferredoxin + Monogalactosyldiacylglycerol (1-(9Z,12Z)-octadecadienoyl,2-hexadecanoyl, 18:2(9Z,12Z)/16:0) + 4 NADPH + O2 -> Reduced ferredoxin + 2 H2O + Monogalactosyldiacylglycerol (1-(9Z,12Z,15Z)-octadecatrienoyl,2-hexadecanoyl, 18:3(9Z,12Z,15Z)/16:0) + 4 NADP+  (chloroplast)
   Genes: Cre01.g038600.t1.2 and (Cre16.g658400.t1.2 or Cre17.g700950.t1.2 or Cre03.g183850.t1.2 or Cre06.g306350.t1.2 or (Cre07.g334800.t1.2 or Cre07.g334800.t2.1))

66. omega-6 desaturase (18:2(9Z,12Z)/16:0) (DGDG)
   Digalactosyldiacylglycerol (1-(9Z)-octadecenoyl,2-hexadecanoyl, 18:1(9Z)/16:0) + Oxidized ferredoxin + 4 NADPH + O2 -> Digalactosyldiacylglycerol (1-(9Z,12Z)-octadecadienoyl,2-hexadecanoyl, 18:2(9Z,12Z)/16:0) + Reduced ferredoxin + 2 H2O + 4 NADP+  (chloroplast)
   Genes: (Cre13.g590500.t1.1 or Cre06.g288650.t1.2) and (Cre16.g658400.t1.2 or Cre17.g700950.t1.2 or Cre03.g183850.t1.2 or Cre06.g306350.t1.2 or (Cre07.g334800.t1.2 or Cre07.g334800.t2.1))

67. digalatcosyldiacylglycerol palmitate delta7-desaturase (18:2(9Z,12Z)/16:1(7Z))
   Digalactosyldiacylglycerol (1-(9Z,12Z)-octadecadienoyl,2-hexadecanoyl, 18:2(9Z,12Z)/16:0) + Oxidized ferredoxin + 4 NADPH + O2 -> Digalactosyldiacylglycerol (1-(9Z,12Z)-octadecadienoyl,2-(7Z)-hexadecenoyl, 18:2(9Z,12Z)/16:1(7Z)) + Reduced ferredoxin + 2 H2O + 4 NADP+  (chloroplast)
   Genes: (Cre13.g590500.t1.1 or Cre09.g397250.t1.2 or Cre06.g288650.t1.2) and (Cre16.g658400.t1.2 or Cre17.g700950.t1.2 or Cre03.g183850.t1.2 or Cre06.g306350.t1.2 or (Cre07.g334800.t1.2 or Cre07.g334800.t2.1))

68. digalactosyl-diacylglycerol galactohydrolase (18:2(9Z,12Z)/16:0)
   Digalactosyldiacylglycerol (1-(9Z,12Z)-octadecadienoyl,2-hexadecanoyl, 18:2(9Z,12Z)/16:0) + H2O -> D-Galactose + Monogalactosyldiacylglycerol (1-(9Z,12Z)-octadecadienoyl,2-hexadecanoyl, 18:2(9Z,12Z)/16:0)  (chloroplast)
   Genes: Cre01.g026250.t1.2

69. omega-3 desaturase (18:3(9Z,12Z,15Z)/16:0) (DGDG)
   Digalactosyldiacylglycerol (1-(9Z,12Z)-octadecadienoyl,2-hexadecanoyl, 18:2(9Z,12Z)/16:0) + Oxidized ferredoxin + 4 NADPH + O2 -> Digalactosyldiacylglycerol (1-(9Z,12Z,15Z)-octadecatrienoyl,2-hexadecanoyl, 18:3(9Z,12Z,15Z)/16:0) + Reduced ferredoxin + 2 H2O + 4 NADP+  (chloroplast)
   Genes: Cre01.g038600.t1.2 and (Cre16.g658400.t1.2 or Cre17.g700950.t1.2 or Cre03.g183850.t1.2 or Cre06.g306350.t1.2 or (Cre07.g334800.t1.2 or Cre07.g334800.t2.1))

70. digalactosyl-diacylglycerol galactohydrolase (18:3(9Z,12Z,15Z)/16:0)
   Digalactosyldiacylglycerol (1-(9Z,12Z,15Z)-octadecatrienoyl,2-hexadecanoyl, 18:3(9Z,12Z,15Z)/16:0) + H2O -> D-Galactose + Monogalactosyldiacylglycerol (1-(9Z,12Z,15Z)-octadecatrienoyl,2-hexadecanoyl, 18:3(9Z,12Z,15Z)/16:0)  (chloroplast)
   Genes: Cre01.g026250.t1.2

71. sulfolipid synthase (18:1(9Z)/16:0)
   1,2-Diacyl-sn-glycerol (1-(9Z)-octadecenoyl,2-hexadecanoyl, 18:1(9Z)/16:0) + UDP-6-sulfoquinovose -> H+ + Sulfoquinovosyldiacylglycerol (1-(9Z)-octadecenoyl,2-hexadecanoyl, 18:1(9Z)/16:0) + UDP  (chloroplast)
   Genes: Cre01.g038550.t1.1